One subsystem of Path2Models BMID000000142836, a genome-scale metabolic model of Clostridium botulinum (strain H04402 065 / Type A5): 1 reaction and 1 gene.
The model assigns no subsystems; reactions are grouped by the KEGG pathway of their KEGG reaction, so a group may be only a fragment of its pathway. Arrows are two-way because the pipeline did not curate directions.

1. delta2-isopentenyl-diphosphate:tRNA isopentenyltransferase, EC 2.5.1.75, 2.5.1.8
   Dimethylallyl diphosphate + polynucleotide <=> diphosphate(3-) + tRNA containing 6-isopentenyladenosine  (intracellular)
   Genes: H04402_01792

Subsystem: Zeatin biosynthesis